Phenylalanine, tyrosine and tryptophan biosynthesis in Desulfovibrio vulgaris (strain Miyazaki F / DSM 19637)
Subsystem of Path2Models BMID000000140595, a genome-scale metabolic model of Desulfovibrio vulgaris (strain Miyazaki F / DSM 19637). It holds 28 reactions and 21 genes.
The model assigns no subsystems; reactions are grouped by the KEGG pathway of their KEGG reaction, so a group may be only a fragment of its pathway. Arrows are two-way because the pipeline did not curate directions.

- H2O + D-glyceraldehyde 3-phosphate + L-tryptophan zwitterion <-> L-serine + (1S,2R)-1-C-(indol-3-yl)glycerol 3-phosphate(2-) in the intracellular. L-serine hydro-lyase [adding 1-C-(indol-3-yl)glycerol 3-phosphate; L-tryptophan and glyceraldehyde-3-phosphate-forming] (EC 4.2.1.20), encoded by DvMF_1740 or DvMF_1741 or DvMF_2237.
- indole + D-glyceraldehyde 3-phosphate <-> (1S,2R)-1-C-(indol-3-yl)glycerol 3-phosphate(2-) in the intracellular. (1S,2R)-1-C-(indol-3-yl)glycerol 3-phosphate D-glyceraldehyde-3-phosphate-lyase (EC 4.1.2.8, 4.2.1.20), encoded by DvMF_1740.
- H(+) + 1-(2-carboxylatophenylamino)-1-deoxy-D-ribulose 5-phosphate(3-) <-> CO(2) + H2O + (1S,2R)-1-C-(indol-3-yl)glycerol 3-phosphate(2-) in the intracellular. 1-(2-Carboxyphenylamino)-1-deoxy-D-ribulose-5-phosphate carboxy-lyase(cyclizing) (EC 4.1.1.48), encoded by DvMF_1743.
- H(+) + prephenate <-> CO(2) + H2O + keto-phenylpyruvate in the intracellular. prephenate hydro-lyase (decarboxylating; phenylpyruvate-forming) (EC 1.3.1.12, 4.2.1.51, 4.2.1.91), encoded by DvMF_1749.
- H(+) + L-arogenate(1-) <-> CO(2) + H2O + L-phenylalanine in the intracellular. L-arogenate hydro-lyase (decarboxylating; L-phenylalanine-forming) (EC 4.2.1.51, 4.2.1.91), encoded by DvMF_1749.
- prephenate + NAD(+) <-> NADH(2-) + CO(2) + 3-(4-hydroxyphenyl)pyruvate in the intracellular. Prephenate:NAD+ oxidoreductase(decarboxylating) (EC 1.3.1.12, 1.3.1.43, 1.3.1.52), encoded by DvMF_1747.
- 2-oxoglutarate + L-tyrosine zwitterion <-> 3-(4-hydroxyphenyl)pyruvate + L-glutamate in the intracellular. L-tyrosine:2-oxoglutarate aminotransferase (EC 2.6.1.1, 2.6.1.5, 2.6.1.57, 2.6.1.9), encoded by DvMF_2204 or DvMF_2889 or DvMF_0908.
- CO(2) + 3-(4-hydroxyphenyl)pyruvate + NADPH <-> NADP(+) + prephenate in the intracellular. Prephenate:NADP+ oxidoreductase(decarboxylating) (EC 1.3.1.13, 1.3.1.43), encoded by DvMF_1747.
- H(+) + NADPH + 3-Dehydroshikimate <-> NADP(+) + shikimate in the intracellular. Shikimate:NADP+ 3-oxidoreductase (EC 1.1.1.25, 1.1.1.282), encoded by DvMF_1962.
- H(+) + 3-phosphoshikimate + ADP <-> ATP + shikimate in the intracellular. ATP:shikimate 3-phosphotransferase (EC 2.7.1.71), encoded by DvMF_0971 or DvMF_1410.
- 3-Dehydroshikimate + pyrroloquinoline quinol(3-) <-> pyrroloquinoline quinone + shikimate in the intracellular. Shikimate:pyrroloquinoline-quinone 3-oxidoreductase (EC 1.1.5.8, 1.1.99.25), encoded by DvMF_1962.
- H(+) + NADH(2-) + 3-Dehydroshikimate <-> shikimate + NAD(+) in the intracellular. shikimate:NAD+ 3-oxidoreductase (EC 1.1.1.-, 1.1.1.25, 1.1.1.282), encoded by DvMF_1962.
- H2O + 2-amino-2,3,7-trideoxy-D-lyxo-hept-6-ulosonate + NAD(+) <-> H(+) + NADH(2-) + NH4(+) + (-)-3-dehydroquinate in the intracellular. R08569 (EC 1.4.1.-, 1.4.1.24), encoded by DvMF_1750.
- H2O + 3-Dehydroshikimate <-> (-)-3-dehydroquinate in the intracellular. 3-Dehydroquinate hydro-lyase (EC 4.2.1.10), encoded by DvMF_0373.
- H2O + NAD(+) + L-phenylalanine <-> H(+) + NADH(2-) + NH4(+) + keto-phenylpyruvate in the intracellular. L-phenylalanine:NAD+ oxidoreductase (deaminating) (EC 1.4.1.20, 1.4.1.9), encoded by DvMF_0908 or DvMF_2204 or DvMF_2889.
- H(+) + anthranilate + H2O + pyruvate <-> NH4(+) + chorismate(2-) in the intracellular. chorismate pyruvate-lyase (amino-accepting; anthranilate-forming) (EC 4.1.3.27), encoded by DvMF_1745 or DvMF_1746.
- chorismate(2-) + phosphate <-> 5-O-(1-carboxylatovinyl)-3-phosphonatoshikimate in the intracellular. 5-O-(1-Carboxyvinyl)-3-phosphoshikimate phosphate-lyase (chorismate-forming) (EC 4.2.3.5), encoded by DvMF_1408.
- 3-phosphoshikimate + phosphoenolpyruvate <-> 5-O-(1-carboxylatovinyl)-3-phosphonatoshikimate + phosphate in the intracellular. Phosphoenolpyruvate:3-phosphoshikimate 5-O-(1-carboxyvinyl)-transferase (EC 2.5.1.19), encoded by DvMF_1748.
- H(+) + anthranilate + pyruvate + L-glutamate <-> chorismate(2-) + L-glutamine zwitterion in the intracellular. Chorismate pyruvate-lyase (amino-accepting) (EC 4.1.3.27), encoded by DvMF_1745 or DvMF_1746.
- chorismate(2-) <-> prephenate in the intracellular. Chorismate pyruvatemutase (EC 5.4.99.5), encoded by DvMF_1749.
- H2O + dioxygen + L-phenylalanine <-> NH4(+) + keto-phenylpyruvate + hydrogen peroxide in the intracellular. L-Phenylalanine:oxygen oxidoreductase (deaminating) (EC 1.4.3.2), encoded by DvMF_0908 or DvMF_2204 or DvMF_2889.
- H(+) + H2O + dioxygen + L-tyrosine zwitterion <-> H(+) + NH4(+) + 3-(4-hydroxyphenyl)pyruvate + hydrogen peroxide in the intracellular. L-Tyrosine:oxygen oxidoreductase (deaminating) (EC 1.4.3.2), encoded by DvMF_0908 or DvMF_2204 or DvMF_2889.
- pyruvate + L-tyrosine zwitterion <-> 3-(4-hydroxyphenyl)pyruvate + L-alanine zwitterion in the intracellular. L-tyrosine:pyruvate aminotransferase (EC 2.6.1.58), encoded by DvMF_0908 or DvMF_2204 or DvMF_2889.
- pyruvate + L-phenylalanine <-> keto-phenylpyruvate + L-alanine zwitterion in the intracellular. L-phenylalanine:pyruvate aminotransferase (EC 2.6.1.58), encoded by DvMF_0908 or DvMF_2204 or DvMF_2889.
- 2-oxoglutarate + L-phenylalanine <-> keto-phenylpyruvate + L-glutamate in the intracellular. L-Phenylalanine:2-oxoglutarate aminotransferase (EC 2.6.1.1, 2.6.1.24, 2.6.1.42, 2.6.1.5, 2.6.1.57, 2.6.1.58, 2.6.1.60, 2.6.1.7, 2.6.1.9), encoded by DvMF_0908 or DvMF_2204 or DvMF_2889.
- H2O + L-tryptophan zwitterion <-> indole + L-serine in the intracellular. L-serine hydro-lyase (adding indole; L-tryptophan-forming) (EC 4.2.1.122, 4.2.1.20), encoded by DvMF_1741 or DvMF_2237 or DvMF_1740.
- anthranilate + 5-phosphoribosyl diphosphate <-> diphosphate(3-) + N-(5-phosphonato-beta-D-ribosyl)anthranilate in the intracellular. N-(5-Phospho-D-ribosyl)anthranilate:pyrophosphate phosphoribosyl-transferase (EC 2.4.2.18), encoded by DvMF_1744.
- N-(5-phosphonato-beta-D-ribosyl)anthranilate <-> 1-(2-carboxylatophenylamino)-1-deoxy-D-ribulose 5-phosphate(3-) in the intracellular. N-(5-Phospho-beta-D-ribosyl)anthranilate ketol-isomerase (EC 5.3.1.24), encoded by DvMF_0942 or DvMF_1742.

Genes: DvMF_1740, DvMF_1741, DvMF_2237, DvMF_2204, DvMF_2889, DvMF_0908, DvMF_1408, DvMF_1743, DvMF_0942, DvMF_1742, DvMF_1744, DvMF_1745, DvMF_1746, DvMF_1749, DvMF_1747, DvMF_1748, DvMF_0971, DvMF_1410, DvMF_1962, DvMF_0373, DvMF_1750